Glycerophospholipid metabolism in Plesiomonas shigelloides 302 73 (part 1 of 2)
Subsystem of AGORA2 Plesiomonas shigelloides 302 73, a genome-scale metabolic model of Plesiomonas shigelloides 302 73, version 2.01. It holds 183 reactions and 24 genes.
Reactions are grouped by the subsystem they have in other AGORA2 strains.

- 14-methyl-hexa-decanoyl-ACP + CoA <-> acyl carrier protein + fa12coa,Anteiso-C17:0 CoA Anteisoheptadecanoyl-CoA in the cytoplasm. 14-methyl-hexa-decanoyl-ACP[acyl-carrier-protein] transferase (EC 2.3.1.180), encoded by g.31988.CDS.2828.
- 2-methylbutanoyl-CoA(4-) + acyl carrier protein <-> 2-methylbutanoyl-ACP,2-methylbutyryl-ACP + CoA in the cytoplasm. 2-methylbutanoyl-CoA[acyl-carrier-protein] transferase (EC 2.3.1.180), encoded by g.31988.CDS.2828.
- 12-methyl-tetra-decanoyl-ACP + CoA <-> acyl carrier protein + fa4coa,Anteiso-C15:0 CoA Anteisopentadecanoyl-CoA in the cytoplasm. 12-methyl-tetra-decanoyl-ACP[acyl-carrier-protein] transferase (EC 2.3.1.180), encoded by g.31988.CDS.2828.
- acyl carrier protein + isobutyryl-CoA(4-) <-> 2-methylpropionyl-ACP,isobutyryl-ACP + CoA in the cytoplasm. 2-methylpropionyl-CoA[acyl-carrier-protein] transferase (EC 2.3.1.180), encoded by g.31988.CDS.2828.
- 14-methyl-pentadecanoyl-ACP + CoA <-> acyl carrier protein + fa6coa,Iso-C16:0 CoA Isohexadecanoyl-CoA in the cytoplasm. 14-methyl-pentadecanoyl-ACP[acyl-carrier-protein] transferase (EC 2.3.1.180), encoded by g.31988.CDS.2828.
- 15-methyl-hexa-decanoyl-ACP + CoA <-> acyl carrier protein + fa11coa, Iso-C17:0 CoA Isoheptadecanoyl-CoA in the cytoplasm. 15-methyl-hexa-decanoyl-ACP[acyl-carrier-protein] transferase (EC 2.3.1.180), encoded by g.31988.CDS.2828.
- 13-methyl-tetra-decanoyl-ACP + CoA <-> acyl carrier protein + fa3coa,Iso-C15:0 CoA Isopentadecanoyl-CoA in the cytoplasm. 13-methyl-tetra-decanoyl-ACP[acyl-carrier-protein] transferase (EC 2.3.1.180), encoded by g.31988.CDS.2828.
- 12-methyl-tridecanoyl-ACP + CoA <-> acyl carrier protein + fa1coa,Iso-C14:0 CoA Isotetradecanoyl-CoA in the cytoplasm. 12-methyl-tridecanoyl-ACP[acyl-carrier-protein] transferase (EC 2.3.1.180), encoded by g.31988.CDS.2828.
- acyl carrier protein + Isovaleryl-CoA <-> 3-methylbutanoyl-ACP,isovaleryl-ACP + CoA in the cytoplasm. 3-methylbutanoyl-CoA[acyl-carrier-protein] transferase (EC 2.3.1.180), encoded by g.31988.CDS.2828.
- CoA + Palmitoyl-ACP (n-C16:0ACP) <-> acyl carrier protein + Palmitoyl-CoA (n-C16:0CoA) in the cytoplasm. hexadecanoyl-ACP[acyl-carrier-protein] transferase (EC 2.3.1.180), encoded by g.31988.CDS.2828.
- CoA + Octadecanoyl-ACP (n-C18:0ACP) <-> acyl carrier protein + Stearoyl-CoA (n-C18:0CoA) in the cytoplasm. stearyl-ACP[acyl-carrier-protein] transferase (EC 2.3.1.180), encoded by g.31988.CDS.2828.
- CoA + Myristoyl-ACP (n-C14:0ACP) <-> acyl carrier protein + Tetradecanoyl-CoA (n-C14:0CoA) in the cytoplasm. tetradecanoyl-ACP[acyl-carrier-protein] transferase (EC 2.3.1.180), encoded by g.31988.CDS.2828.
- 1-tetradecanoyl-sn-glycerol 3-phosphate + Tetradecanoyl-CoA (n-C14:0CoA) -> CoA + 1,2-ditetradecanoyl-sn-glycerol 3-phosphate in the cytoplasm. myristoyl-1-acylglycerol-3-phosphate O-acyltransferase (EC 2.3.1.51), encoded by g.31988.CDS.778.
- CTP + H+ + 1,2-ditetradecanoyl-sn-glycerol 3-phosphate -> CDP-1,2-ditetradecanoylglycerol + Diphosphate in the cytoplasm. CDP-diacylglycerol synthetase (n-C14:0) (EC 2.7.7.41), encoded by g.31988.CDS.2291.
- CDP-1,2-ditetradecanoylglycerol + Glycerol 3-phosphate -> CMP + H+ + Phosphatidylglycerophosphate (ditetradecanoyl, n-C14:0) in the cytoplasm. Phosphatidylglycerol synthase (n-C14:0) (EC 2.7.8.5), encoded by g.31988.CDS.111.
- H2O + Phosphatidylglycerophosphate (ditetradecanoyl, n-C14:0) -> Phosphatidylglycerol (ditetradecanoyl, n-C14:0) + phosphate in the cytoplasm. phosphatidylglycerol phosphate phosphatase (n-C14:0) (EC 3.1.3.27), encoded by g.31988.CDS.1955.
- 2 Phosphatidylglycerol (ditetradecanoyl, n-C14:0) <-> cardiolipin (tetratetradecanoyl, n-C14:0) + Glycerol in the cytoplasm. myristoyl-cardiolipin synthase (EC 2.7.8.-), encoded by g.31988.CDS.181.
- 2 Phosphatidylglycerol (dihexadecanoyl, n-C16:0) <-> cardiolipin (tetrahexadecanoyl, n-C16:0) + Glycerol in the cytoplasm. palmitoyl-cardiolipin synthase (EC 2.7.8.-), encoded by g.31988.CDS.181.
- 2 Phosphatidylglycerol (dioctadecanoyl, n-C18:0) <-> cardiolipin (tetraoctadecanoyl, n-C18:0) + Glycerol in the cytoplasm. stearoyl-cardiolipin synthase (EC 2.7.8.-), encoded by g.31988.CDS.181.
- 2 Phosphatidylglycerol (12-methyl-tetradecanoyl, anteiso-C15) <-> cardiolipin (12-methyl-tetradecanoyl, anteiso-C15) + Glycerol in the cytoplasm. anteisopentadecanoyl-cardiolipin synthase (EC 2.7.8.-), encoded by g.31988.CDS.181.
- 2 Phosphatidylglycerol (14-methyl-hexadecanoyl, anteiso-C17) <-> cardiolipin (14-methyl-hexadecanoyl, anteiso-C17) + Glycerol in the cytoplasm. anteisoheptadecanoyl-cardiolipin synthase (EC 2.7.8.-), encoded by g.31988.CDS.181.
- 2 Phosphatidylglycerol (12-methyltridecanoyl, iso-C14) <-> cardiolipin (12-methyl-tridecanoyl, iso-C14) + Glycerol in the cytoplasm. isotetradecanoyl-cardiolipin synthase (EC 2.7.8.-), encoded by g.31988.CDS.181.
- 2 Phosphatidylglycerol (13-methyltetradecanoyl, iso-C15) <-> cardiolipin (13-methyl-tetradecanoyl, iso-C15) + Glycerol in the cytoplasm. isopentadecanoyl-cardiolipin synthase (EC 2.7.8.-), encoded by g.31988.CDS.181.
- 2 Phosphatidylglycerol (14-methylpentadecanoyl, iso-C16) <-> cardiolipin (14-methyl-pentadecanoyl, iso-C16) + Glycerol in the cytoplasm. isohexadecanoyl-cardiolipin synthase (EC 2.7.8.-), encoded by g.31988.CDS.181.
- 2 Phosphatidylglycerol (15-methyl-hexadecanoyl, iso-C17) <-> cardiolipin (15-methyl-hexadecanoyl, iso-C17) + Glycerol in the cytoplasm. isoheptadecanoyl-cardiolipin synthase (EC 2.7.8.-), encoded by g.31988.CDS.181.
- ATP + Glycerol -> ADP + Glycerol 3-phosphate + H+ in the cytoplasm. Glycerol Kinase (EC 2.7.1.30), encoded by g.31988.CDS.2966.
- Dodecanoyl-ACP (n-C12:0ACP) + Glycerol 3-phosphate -> 1-acyl-sn-glycerol 3-phosphate(2-) + acyl carrier protein in the cytoplasm. glycerol-3-phosphate acyltransferase (C12:0) (EC 2.3.1.15), encoded by g.31988.CDS.1684 or (g.31988.CDS.1300 and g.31988.CDS.2586).
- 1-acyl-sn-glycerol 3-phosphate(2-) + Dodecanoyl-ACP (n-C12:0ACP) -> acyl carrier protein + 1,2-didodecanoyl-sn-glycerol 3-phosphate in the cytoplasm. 1-tetradecanoyl-sn-glycerol 3-phosphate O-acyltransferase (n-C12:0) (EC 2.3.1.51), encoded by g.31988.CDS.778.
- CTP + H+ + 1,2-didodecanoyl-sn-glycerol 3-phosphate -> CDP-1,2-didodecanoylglycerol + Diphosphate in the cytoplasm. CDP-diacylglycerol synthetase (n-C12:0) (EC 2.7.7.41), encoded by g.31988.CDS.2291.
- CDP-1,2-didodecanoylglycerol + Glycerol 3-phosphate -> CMP + H+ + Phosphatidylglycerophosphate (didodecanoyl, n-C12:0) in the cytoplasm. Phosphatidylglycerol synthase (n-C12:0) (EC 2.7.8.5), encoded by g.31988.CDS.111.
- H2O + Phosphatidylglycerophosphate (didodecanoyl, n-C12:0) -> Phosphatidylglycerol (didodecanoyl, n-C12:0) + phosphate in the cytoplasm. phosphatidylglycerol phosphate phosphatase (n-C14:0) (EC 3.1.3.27), encoded by g.31988.CDS.1955.
- CDP-1,2-didodecanoylglycerol + L-serine -> CMP + H+ + phosphatidylserine (didodecanoyl, n-C12:0) in the cytoplasm. Phosphatidylserine syntase (n-C12:0) (EC 2.7.8.8), encoded by g.31988.CDS.457.
- H+ + phosphatidylserine (didodecanoyl, n-C12:0) -> CO2 + phosphatidylethanolamine (didodecanoyl, n-C12:0) in the cytoplasm. Phosphatidylserine decarboxylase (n-C12:0) (EC 4.1.1.65), encoded by g.31988.CDS.3241 or g.31988.CDS.1740.
- 1-acyl-sn-glycerol 3-phosphate(2-) + H2O -> laurate + Glycerol 3-phosphate + H+ in the cytoplasm. Lysophospholipase L1 (2-acylglycerophosphotidate, n-C12:0) (EC 3.1.1.5), encoded by g.31988.CDS.1707.
- Glycerol 3-phosphate + Myristoyl-ACP (n-C14:0ACP) -> 1-tetradecanoyl-sn-glycerol 3-phosphate + acyl carrier protein in the cytoplasm. glycerol-3-phosphate acyltransferase (C14:0) (EC 2.3.1.15), encoded by g.31988.CDS.1684 or (g.31988.CDS.1300 and g.31988.CDS.2586).
- 1-tetradecanoyl-sn-glycerol 3-phosphate + Myristoyl-ACP (n-C14:0ACP) -> acyl carrier protein + 1,2-ditetradecanoyl-sn-glycerol 3-phosphate in the cytoplasm. 1-tetradecanoyl-sn-glycerol 3-phosphate O-acyltransferase (n-C14:0) (EC 2.3.1.51), encoded by g.31988.CDS.778.
- 1-tetradecanoyl-sn-glycerol 3-phosphate + H2O -> Glycerol 3-phosphate + H+ + tetradecanoate (n-C14:0) in the cytoplasm. Lysophospholipase L1 (2-acylglycerophosphotidate, n-C14:0) (EC 3.1.1.5), encoded by g.31988.CDS.1707.
- Glycerol 3-phosphate + cis-tetradec-7-enoyl-[acyl-carrier protein] (n-C14:1) -> 1-tetradec-7-enoyl-sn-glycerol 3-phosphate + acyl carrier protein in the cytoplasm. glycerol-3-phosphate acyltransferase (C14:1) (EC 2.3.1.15), encoded by g.31988.CDS.1684 or (g.31988.CDS.1300 and g.31988.CDS.2586).
- 1-tetradec-7-enoyl-sn-glycerol 3-phosphate + cis-tetradec-7-enoyl-[acyl-carrier protein] (n-C14:1) -> acyl carrier protein + 1,2-ditetradec-7-enoyl-sn-glycerol 3-phosphate in the cytoplasm. 1-tetradec-7-enoyl-sn-glycerol 3-phosphate O-acyltransferase (n-C14:1) (EC 2.3.1.51), encoded by g.31988.CDS.778.
- CTP + H+ + 1,2-ditetradec-7-enoyl-sn-glycerol 3-phosphate -> CDP-1,2-ditetradec-7-enoylglycerol + Diphosphate in the cytoplasm. CDP-diacylglycerol synthetase (n-C14:1) (EC 2.7.7.41), encoded by g.31988.CDS.2291.
- CDP-1,2-ditetradec-7-enoylglycerol + Glycerol 3-phosphate -> CMP + H+ + Phosphatidylglycerophosphate (ditetradec-7-enoyl, n-C14:1) in the cytoplasm. Phosphatidylglycerol synthase (n-C14:1) (EC 2.7.8.5), encoded by g.31988.CDS.111.
- H2O + Phosphatidylglycerophosphate (ditetradec-7-enoyl, n-C14:1) -> Phosphatidylglycerol (ditetradec-7-enoyl, n-C14:1) + phosphate in the cytoplasm. phosphatidylglycerol phosphate phosphatase (n-C14:1) (EC 3.1.3.27), encoded by g.31988.CDS.1955.
- CDP-1,2-ditetradec-7-enoylglycerol + L-serine -> CMP + H+ + phosphatidylserine (ditetradec-7-enoyl, n-C14:1) in the cytoplasm. Phosphatidylserine syntase (n-C14:1) (EC 2.7.8.8), encoded by g.31988.CDS.457.
- H+ + phosphatidylserine (ditetradec-7-enoyl, n-C14:1) -> CO2 + phosphatidylethanolamine (ditetradec-7-enoyl, n-C14:1) in the cytoplasm. Phosphatidylserine decarboxylase (n-C14:1) (EC 4.1.1.65), encoded by g.31988.CDS.3241 or g.31988.CDS.1740.
- 1-tetradec-7-enoyl-sn-glycerol 3-phosphate + H2O -> Glycerol 3-phosphate + H+ + tetradecenoate (n-C14:1) in the cytoplasm. Lysophospholipase L1 (2-acylglycerophosphotidate, n-C14:1) (EC 3.1.1.5), encoded by g.31988.CDS.1707.
- Glycerol 3-phosphate + Palmitoyl-ACP (n-C16:0ACP) -> 1-hexadecanoyl-sn-glycerol 3-phosphate + acyl carrier protein in the cytoplasm. glycerol-3-phosphate acyltransferase (C16:0) (EC 2.3.1.15), encoded by g.31988.CDS.1684 or (g.31988.CDS.1300 and g.31988.CDS.2586).
- 1-hexadecanoyl-sn-glycerol 3-phosphate + Palmitoyl-CoA (n-C16:0CoA) -> CoA + 1,2-dihexadecanoyl-sn-glycerol 3-phosphate in the cytoplasm. palmitoyl-1-acylglycerol-3-phosphate O-acyltransferase (EC 2.3.1.51), encoded by g.31988.CDS.778.
- CTP + H+ + 1,2-dihexadecanoyl-sn-glycerol 3-phosphate -> CDP-1,2-dihexadecanoylglycerol + Diphosphate in the cytoplasm. CDP-diacylglycerol synthetase (n-C16:0) (EC 2.7.7.41), encoded by g.31988.CDS.2291.
- CDP-1,2-dihexadecanoylglycerol + Glycerol 3-phosphate -> CMP + H+ + Phosphatidylglycerophosphate (dihexadecanoyl, n-C16:0) in the cytoplasm. Phosphatidylglycerol synthase (n-C16:0) (EC 2.7.8.5), encoded by g.31988.CDS.111.
- H2O + Phosphatidylglycerophosphate (dihexadecanoyl, n-C16:0) -> Phosphatidylglycerol (dihexadecanoyl, n-C16:0) + phosphate in the cytoplasm. phosphatidylglycerol phosphate phosphatase (n-C16:0) (EC 3.1.3.27), encoded by g.31988.CDS.1955.
- CDP-1,2-dihexadecanoylglycerol + L-serine -> CMP + H+ + phosphatidylserine (dihexadecanoyl, n-C16:0) in the cytoplasm. Phosphatidylserine syntase (n-C16:0) (EC 2.7.8.8), encoded by g.31988.CDS.457.
- H+ + phosphatidylserine (dihexadecanoyl, n-C16:0) -> CO2 + phosphatidylethanolamine (dihexadecanoyl, n-C16:0) in the cytoplasm. Phosphatidylserine decarboxylase (n-C16:0) (EC 4.1.1.65), encoded by g.31988.CDS.3241 or g.31988.CDS.1740.
- 1-hexadecanoyl-sn-glycerol 3-phosphate + Palmitoyl-ACP (n-C16:0ACP) -> acyl carrier protein + 1,2-dihexadecanoyl-sn-glycerol 3-phosphate in the cytoplasm. 1-hexadecanoyl-sn-glycerol 3-phosphate O-acyltransferase (n-C16:0) (EC 2.3.1.51), encoded by g.31988.CDS.778.
- 1-hexadecanoyl-sn-glycerol 3-phosphate + H2O -> Glycerol 3-phosphate + H+ + Hexadecanoate (n-C16:0) in the cytoplasm. Lysophospholipase L1 (2-acylglycerophosphotidate, n-C16:0) (EC 3.1.1.5), encoded by g.31988.CDS.1707.
- Glycerol 3-phosphate + cis-hexadec-9-enoyl-[acyl-carrier protein] (n-C16:1) -> 1-hexadec-9-enoyl-sn-glycerol 3-phosphate + acyl carrier protein in the cytoplasm. glycerol-3-phosphate acyltransferase (C16:1) (EC 2.3.1.15), encoded by g.31988.CDS.1684 or (g.31988.CDS.2586 and g.31988.CDS.1300).
- 1-hexadec-9-enoyl-sn-glycerol 3-phosphate + cis-hexadec-9-enoyl-[acyl-carrier protein] (n-C16:1) -> acyl carrier protein + 1,2-dihexadec-9-enoyl-sn-glycerol 3-phosphate in the cytoplasm. 1-hexadec-7-enoyl-sn-glycerol 3-phosphate O-acyltransferase (n-C16:1) (EC 2.3.1.51), encoded by g.31988.CDS.778.
- CTP + H+ + 1,2-dihexadec-9-enoyl-sn-glycerol 3-phosphate -> CDP-1,2-dihexadec-9-enoylglycerol + Diphosphate in the cytoplasm. CDP-diacylglycerol synthetase (n-C16:1) (EC 2.7.7.41), encoded by g.31988.CDS.2291.
- CDP-1,2-dihexadec-9-enoylglycerol + Glycerol 3-phosphate -> CMP + H+ + Phosphatidylglycerophosphate (dihexadec-9-enoyl, n-C16:1) in the cytoplasm. Phosphatidylglycerol synthase (n-C16:1) (EC 2.7.8.5), encoded by g.31988.CDS.111.
- H2O + Phosphatidylglycerophosphate (dihexadec-9-enoyl, n-C16:1) -> Phosphatidylglycerol (dihexadec-9-enoyl, n-C16:1) + phosphate in the cytoplasm. phosphatidylglycerol phosphate phosphatase (n-C16:1) (EC 3.1.3.27), encoded by g.31988.CDS.1955.
- CDP-1,2-dihexadec-9-enoylglycerol + L-serine -> CMP + H+ + phosphatidylserine (dihexadec-9-enoyl, n-C16:1) in the cytoplasm. Phosphatidylserine syntase (n-C16:1) (EC 2.7.8.8), encoded by g.31988.CDS.457.
- H+ + phosphatidylserine (dihexadec-9-enoyl, n-C16:1) -> CO2 + phosphatidylethanolamine (dihexadec-9enoyl, n-C16:1) in the cytoplasm. Phosphatidylserine decarboxylase (n-C16:1) (EC 4.1.1.65), encoded by g.31988.CDS.3241 or g.31988.CDS.1740.
- 1-hexadec-9-enoyl-sn-glycerol 3-phosphate + H2O -> Glycerol 3-phosphate + H+ + Hexadecenoate (n-C16:1) in the cytoplasm. Lysophospholipase L1 (2-acylglycerophosphotidate, n-C16:1) (EC 3.1.1.5), encoded by g.31988.CDS.1707.
- Glycerol 3-phosphate + Octadecanoyl-ACP (n-C18:0ACP) -> 1-octadecanoyl-sn-glycerol 3-phosphate + acyl carrier protein in the cytoplasm. glycerol-3-phosphate acyltransferase (C18:0) (EC 2.3.1.15), encoded by g.31988.CDS.1684 or (g.31988.CDS.1300 and g.31988.CDS.2586).
- 1-octadecanoyl-sn-glycerol 3-phosphate + Stearoyl-CoA (n-C18:0CoA) -> CoA + 1,2-dioctadecanoyl-sn-glycerol 3-phosphate in the cytoplasm. stearoyl-1-acylglycerol-3-phosphate O-acyltransferase (EC 2.3.1.51), encoded by g.31988.CDS.778.
- CTP + H+ + 1,2-dioctadecanoyl-sn-glycerol 3-phosphate -> CDP-1,2-dioctadecanoylglycerol + Diphosphate in the cytoplasm. CDP-diacylglycerol synthetase (n-C18:0) (EC 2.7.7.41), encoded by g.31988.CDS.2291.
- CDP-1,2-dioctadecanoylglycerol + Glycerol 3-phosphate -> CMP + H+ + Phosphatidylglycerophosphate (dioctadecanoyl, n-C18:0) in the cytoplasm. Phosphatidylglycerol synthase (n-C18:0) (EC 2.7.8.5), encoded by g.31988.CDS.111.
- H2O + Phosphatidylglycerophosphate (dioctadecanoyl, n-C18:0) -> Phosphatidylglycerol (dioctadecanoyl, n-C18:0) + phosphate in the cytoplasm. phosphatidylglycerol phosphate phosphatase (n-C18:0) (EC 3.1.3.27), encoded by g.31988.CDS.1955.
- CDP-1,2-dioctadecanoylglycerol + L-serine -> CMP + H+ + phosphatidylserine (dioctadecanoyl, n-C18:0) in the cytoplasm. Phosphatidylserine syntase (n-C18:0) (EC 2.7.8.8), encoded by g.31988.CDS.457.
- H+ + phosphatidylserine (dioctadecanoyl, n-C18:0) -> CO2 + phosphatidylethanolamine (dioctadecanoyl, n-C18:0) in the cytoplasm. Phosphatidylserine decarboxylase (n-C18:0) (EC 4.1.1.65), encoded by g.31988.CDS.3241 or g.31988.CDS.1740.
- 1-octadecanoyl-sn-glycerol 3-phosphate + Octadecanoyl-ACP (n-C18:0ACP) -> acyl carrier protein + 1,2-dioctadecanoyl-sn-glycerol 3-phosphate in the cytoplasm. 1-octadecanoyl-sn-glycerol 3-phosphate O-acyltransferase (n-C18:0) (EC 2.3.1.51), encoded by g.31988.CDS.778.
- 1-octadecanoyl-sn-glycerol 3-phosphate + H2O -> Glycerol 3-phosphate + H+ + octadecanoate (n-C18:0) in the cytoplasm. Lysophospholipase L1 (2-acylglycerophosphotidate, n-C18:0) (EC 3.1.1.5), encoded by g.31988.CDS.1707.
- Glycerol 3-phosphate + cis-octadec-11-enoyl-[acyl-carrier protein] (n-C18:1) -> 1-octadec-11-enoyl-sn-glycerol 3-phosphate + acyl carrier protein in the cytoplasm. glycerol-3-phosphate acyltransferase (C18:1) (EC 2.3.1.15), encoded by g.31988.CDS.1684 or (g.31988.CDS.2586 and g.31988.CDS.1300).
- 1-octadec-11-enoyl-sn-glycerol 3-phosphate + cis-octadec-11-enoyl-[acyl-carrier protein] (n-C18:1) -> acyl carrier protein + 1,2-dioctadec-11-enoyl-sn-glycerol 3-phosphate in the cytoplasm. 1-octadec-7-enoyl-sn-glycerol 3-phosphate O-acyltransferase (n-C18:1) (EC 2.3.1.51), encoded by g.31988.CDS.778.
- CTP + H+ + 1,2-dioctadec-11-enoyl-sn-glycerol 3-phosphate -> CDP-1,2-dioctadec-11-enoylglycerol + Diphosphate in the cytoplasm. CDP-diacylglycerol synthetase (n-C18:1) (EC 2.7.7.41), encoded by g.31988.CDS.2291.
- CDP-1,2-dioctadec-11-enoylglycerol + Glycerol 3-phosphate -> CMP + H+ + Phosphatidylglycerophosphate (dioctadec-11-enoyl, n-C18:1) in the cytoplasm. Phosphatidylglycerol synthase (n-C18:1) (EC 2.7.8.5), encoded by g.31988.CDS.111.
- H2O + Phosphatidylglycerophosphate (dioctadec-11-enoyl, n-C18:1) -> Phosphatidylglycerol (dioctadec-11-enoyl, n-C18:1) + phosphate in the cytoplasm. phosphatidylglycerol phosphate phosphatase (n-C18:1) (EC 3.1.3.27), encoded by g.31988.CDS.1955.
- CDP-1,2-dioctadec-11-enoylglycerol + L-serine -> CMP + H+ + phosphatidylserine (dioctadec-11-enoyl, n-C18:1) in the cytoplasm. Phosphatidylserine syntase (n-C18:1) (EC 2.7.8.8), encoded by g.31988.CDS.457.
- H+ + phosphatidylserine (dioctadec-11-enoyl, n-C18:1) -> CO2 + phosphatidylethanolamine (dioctadec-11-enoyl, n-C18:1) in the cytoplasm. Phosphatidylserine decarboxylase (n-C18:1) (EC 4.1.1.65), encoded by g.31988.CDS.1740 or g.31988.CDS.3241.
- 1-octadec-11-enoyl-sn-glycerol 3-phosphate + H2O -> Glycerol 3-phosphate + H+ + octadecenoate (n-C18:1) in the cytoplasm. Lysophospholipase L1 (2-acylglycerophosphotidate, n-C18:1) (EC 3.1.1.5), encoded by g.31988.CDS.1707.
- fa4coa,Anteiso-C15:0 CoA Anteisopentadecanoyl-CoA + Glycerol 3-phosphate + H+ -> 1-anteisopentadecanoyl-sn-glycerol 3-phosphate (12-methyl-tetradecanoyl, anteiso-C15) + CoA in the cytoplasm. anteisopentadecanoyl-glycerol-3-phosphate O-acyltransferase (EC 2.3.1.15), encoded by g.31988.CDS.1684 or (g.31988.CDS.1300 and g.31988.CDS.2586).
- 1-anteisopentadecanoyl-sn-glycerol 3-phosphate (12-methyl-tetradecanoyl, anteiso-C15) + fa4coa,Anteiso-C15:0 CoA Anteisopentadecanoyl-CoA -> CoA + H+ + 1,2-dianteisopentadecanoyl-sn-glycerol 3-phosphate (12-methyl-tetradecanoyl, anteiso-C15) in the cytoplasm. anteisopentadecanoyl-1-acylglycerol-3-phosphate O-acyltransferase (EC 2.3.1.51), encoded by g.31988.CDS.778.
- CTP + H+ + 1,2-dianteisopentadecanoyl-sn-glycerol 3-phosphate (12-methyl-tetradecanoyl, anteiso-C15) -> CDP-1,2-dianteisopentadecanoylglycerol (12-methyl-tetradecanoyl, anteiso-C15) + Diphosphate in the cytoplasm. anteisopentadecanoyl-phosphatidate cytidylyltransferase (EC 2.7.7.41), encoded by g.31988.CDS.2291.
- CDP-1,2-dianteisopentadecanoylglycerol (12-methyl-tetradecanoyl, anteiso-C15) + Glycerol 3-phosphate -> CMP + H+ + Phosphatidylglycerophosphate (12-methyl-tetradecanoyl, anteiso-C15) in the cytoplasm. anteisopentadecanoyl-CDPdiacylglycerolsn-glycerol-3-phosphate 3-phosphatidyltransferase (EC 2.7.8.5), encoded by g.31988.CDS.111.
- H2O + Phosphatidylglycerophosphate (12-methyl-tetradecanoyl, anteiso-C15) -> Phosphatidylglycerol (12-methyl-tetradecanoyl, anteiso-C15) + phosphate in the cytoplasm. anteisopentadecanoyl-Phosphatidylglycerophosphate phosphohydrolase (EC 3.1.3.27), encoded by g.31988.CDS.1955.
- CDP-1,2-dianteisopentadecanoylglycerol (12-methyl-tetradecanoyl, anteiso-C15) + L-serine -> CMP + H+ + Phosphatidylserine (12-methyl-tetradecanoyl, anteiso-C15) in the cytoplasm. anteisopentadecanoyl-CDPdiacylglycerol-serine O-phosphatidyltransferase (EC 2.7.8.8), encoded by g.31988.CDS.457.
- H+ + Phosphatidylserine (12-methyl-tetradecanoyl, anteiso-C15) -> CO2 + Phosphatidylethanolamine (12-methyl-tetradecanoyl, anteiso-C15) in the cytoplasm. anteisopentadecanoyl-phosphatidylserine decarboxylase (EC 4.1.1.65), encoded by g.31988.CDS.3241 or g.31988.CDS.1740.
- fa12coa,Anteiso-C17:0 CoA Anteisoheptadecanoyl-CoA + Glycerol 3-phosphate -> 1-anteisoheptadecanoyl-sn-glycerol 3-phosphate (14-methyl-hexadecanoyl, anteiso-C17) + CoA in the cytoplasm. anteisoheptadecanoyl-glycerol-3-phosphate O-acyltransferase (EC 2.3.1.15), encoded by g.31988.CDS.1684 or (g.31988.CDS.1300 and g.31988.CDS.2586).
- 1-anteisoheptadecanoyl-sn-glycerol 3-phosphate (14-methyl-hexadecanoyl, anteiso-C17) + fa12coa,Anteiso-C17:0 CoA Anteisoheptadecanoyl-CoA -> CoA + 1,2-dianteisoheptadecanoyl-sn-glycerol 3-phosphate (14-methyl-hexadecanoyl, anteiso-C17) in the cytoplasm. anteisoheptadecanoyl-1-acylglycerol-3-phosphate O-acyltransferase (EC 2.3.1.51), encoded by g.31988.CDS.778.
- CTP + H+ + 1,2-dianteisoheptadecanoyl-sn-glycerol 3-phosphate (14-methyl-hexadecanoyl, anteiso-C17) -> CDP-1,2-dianteisoheptadecanoylglycerol (14-methyl-hexadecanoyl, anteiso-C17) + Diphosphate in the cytoplasm. anteisoheptadecanoyl-phosphatidate cytidylyltransferase (EC 2.7.7.41), encoded by g.31988.CDS.2291.
- CDP-1,2-dianteisoheptadecanoylglycerol (14-methyl-hexadecanoyl, anteiso-C17) + Glycerol 3-phosphate -> CMP + H+ + Phosphatidylglycerophosphate (14-methyl-hexadecanoyl, anteiso-C17) in the cytoplasm. anteisoheptadecanoyl-CDPdiacylglycerolsn-glycerol-3-phosphate 3-phosphatidyltransferase (EC 2.7.8.5), encoded by g.31988.CDS.111.
- H2O + Phosphatidylglycerophosphate (14-methyl-hexadecanoyl, anteiso-C17) -> Phosphatidylglycerol (14-methyl-hexadecanoyl, anteiso-C17) + phosphate in the cytoplasm. anteisoheptadecanoyl-Phosphatidylglycerophosphate phosphohydrolase (EC 3.1.3.27), encoded by g.31988.CDS.1955.
- CDP-1,2-dianteisoheptadecanoylglycerol (14-methyl-hexadecanoyl, anteiso-C17) + L-serine -> CMP + H+ + Phosphatidylserine (14-methyl-hexadecanoyl, anteiso-C17) in the cytoplasm. anteisoheptadecanoyl-CDPdiacylglycerol-serine O-phosphatidyltransferase (EC 2.7.8.8), encoded by g.31988.CDS.457.
- H+ + Phosphatidylserine (14-methyl-hexadecanoyl, anteiso-C17) -> CO2 + Phosphatidylethanolamine (14-methyl-hexadecanoyl, anteiso-C17) in the cytoplasm. anteisoheptadecanoyl-phosphatidylserine decarboxylase (EC 4.1.1.65), encoded by g.31988.CDS.1740 or g.31988.CDS.3241.